Secondary transporters in an organism or community that the file does not name
Subsystem of SRR9219826.asm1 (Gibbons-Lab/2021_microbiome_course_data), a genome-scale metabolic model of an organism or community that the file does not name. It holds 6 reactions and 3 genes.
The model file names no subsystems; reactions are grouped by the subsystem or pathway that their identifiers have in BiGG, VMH, KEGG or MetaCyc, so a group may be only a fragment of its pathway.

1. CELBt2
   Cellobiose [extracellular space] + H+ [extracellular space] => Cellobiose [cytosol] + H+ [cytosol]
   Genes: k141_11_9

2. 2-dehydro-3-deoxy-D-gluconate transport via proton symport, reversible
   2-Dehydro-3-deoxy-D-gluconate [extracellular space] + H+ [extracellular space] => 2-Dehydro-3-deoxy-D-gluconate [cytosol] + H+ [cytosol]

3. GALt2_3
   Beta D-Galactose [extracellular space] + H+ [extracellular space] => Beta D-Galactose [cytosol] + H+ [cytosol]
   Genes: k141_11_9

4. GLCAt2
   Alpha D-glucose [extracellular space] + H+ [extracellular space] => Alpha D-glucose [cytosol] + H+ [cytosol]
   Genes: k141_11_9

5. D sorbitol transport in via proton symport
   H+ [extracellular space] + D-Sorbitol [extracellular space] => H+ [cytosol] + D-Sorbitol [cytosol]
   Genes: k141_11_9 or k141_32_43

6. XANt3
   Uracil [extracellular space] + Xanthine [extracellular space] => Uracil [cytosol] + Xanthine [cytosol]
   Genes: k141_55_128

Genes: k141_11_9, k141_32_43, k141_55_128